119 (SBRG/bigg_models): Unassigned
Organism: an organism or community that the file does not name
25 reactions and 30 genes.

- trans-Aconitate <-> cis-Aconitate in the cytosol. Aconitate isomerase (spontaneous) (EC 5.3.3.7), spontaneous (no gene).
- trans-Aconitate + S-Adenosyl-L-methionine -> E-3-carboxy-2-pentenedioate 6-methyl ester + S-Adenosyl-L-homocysteine in the cytosol. Trans-aconitate methyltransferase (EC 2.1.1.144), encoded by BWG_1338.
- phosphatidylethanolamine (dihexadecanoyl, n-C16:0) + applipoprotein -> 2-Acyl-sn-glycero-3-phosphoethanolamine (n-C16:0) + lipoprotein in the periplasm. Apolipoprotein N-acyltransferase (phosphatidylethanolamine, periplasm), encoded by BWG_0528 and BWG_1491.
- applipoprotein + Phosphatidylglycerol (dihexadecanoyl, n-C16:0) -> lipoprotein + 2-Acyl-sn-glycero-3-phosphoglycerol (n-C16:0) in the periplasm. Apolipoprotein N-acyltransferase (phosphatidylglycerol, periplasm), encoded by BWG_0528 and BWG_1491.
- ATP + H2O -> ADP + H+ + Phosphate in the cytosol. ATP maintenance requirement (EC 3.6.1.15, 3.6.1.3, 3.6.1.5), no gene assigned.
- 2 Hydrogen peroxide -> 2 H2O + O2 in the cytosol. Catalase (EC 1.11.1.21, 1.11.1.6), encoded by BWG_1545 or BWG_3611. Closed in the default model.
- ATP + CO2 + Ammonium <-> ADP + 2 H+ + Carbamoyl phosphate in the cytosol. Carbamate kinase (EC 2.7.2.2), encoded by BWG_0396 or BWG_2600.
- Hydrogen cyanide + Thiosulfate -> H+ + Thiocyanate + Sulfite in the cytosol. Cyanide sulfurtransferase (EC 2.8.1.1), encoded by BWG_3118.
- periplasmic protein disulfide isomerase I (reduced) [periplasm] + Ubiquinone-8 [cytosol] -> Ubiquinol-8 [cytosol] + periplasmic protein disulfide isomerase I (oxidized) [periplasm]. DsbA protein reoxidation reaction (aerobic), encoded by BWG_3531 and BWG_1010.
- Menaquinone 8 [cytosol] + periplasmic protein disulfide isomerase I (reduced) [periplasm] -> Menaquinol 8 [cytosol] + periplasmic protein disulfide isomerase I (oxidized) [periplasm]. DsbA protein reoxidation reaction (anaerobic), encoded by BWG_3531 and BWG_1010.
- protein disulfide isomerase II (oxidized) + 2 Reduced glutathione -> Oxidized glutathione + protein disulfide isomerase II (reduced) in the periplasm. DsbC:glutathione thiotransferase, encoded by BWG_2618.
- Reduced thioredoxin + fused thiol:disulfide interchange protein (oxidized) -> Oxidized thioredoxin + fused thiol:disulfide interchange protein (reduced) in the cytosol. DsbD reductase, encoded by (BWG_3849 and BWG_2346) or (BWG_3849 and BWG_3464).
- 2 Reduced glutathione + periplasmic disulfide isomerase/thiol-disulphide oxidase (oxidized) -> Oxidized glutathione + periplasmic disulfide isomerase/thiol-disulphide oxidase (reduced) in the periplasm. DsbG:glutathione thiotransferase, encoded by BWG_0478.
- 2 flavodoxin semi oxidized + Nicotinamide adenine dinucleotide phosphate - reduced -> Nicotinamide adenine dinucleotide phosphate + H+ + 2 Flavodoxin reduced in the cytosol. Flavodoxin reductase (NADPH), encoded by (BWG_0545 and BWG_3593) or (BWG_2620 and BWG_3593).
- 2 Reduced glutathione + glutaredoxin (oxidized) -> glutaredoxin (reduced) + Oxidized glutathione in the cytosol. Glutaredoxin reductase (EC 1.8.4.2), encoded by BWG_0912 or BWG_3301 or BWG_1469 or BWG_0702.
- Hydrogen peroxide + 2 Reduced glutathione -> 2 H2O + Oxidized glutathione in the cytosol. Glutathione peridoxase (EC 1.11.1.9), encoded by BWG_1524.
- H2O + CO2 <-> Bicarbonate + H+ in the cytosol. HCO3 equilibration reaction (EC 4.2.1.1), encoded by BWG_0119.
- Phosphate + Oxalureate -> Oxamate + Carbamoyl phosphate in the cytosol. Oxamate transcarbamoylase (EC 2.1.3.5), no gene assigned.
- H2O + Phosphonate -> Phosphate + H2 in the periplasm. Phosphonate hydrogenase (periplasm), encoded by BWG_0267.
- ATP + H2O + Selenide -> Phosphate + AMP + Selenophosphate in the cytosol. Selenophosphate synthase (EC 2.7.9.3), encoded by BWG_1577.
- 2 H+ + 2 Superoxide anion -> O2 + Hydrogen peroxide in the cytosol. Superoxide dismutase (EC 1.15.1.1), encoded by BWG_3578 or BWG_1471. Closed in the default model.
- 2 Superoxide anion + 2 H+ -> Hydrogen peroxide + O2 in the periplasm. Superoxide dismutase (EC 1.15.1.1), encoded by BWG_1461. Closed in the default model.
- Hydrogen peroxide + Reduced thioredoxin -> 2 H2O + Oxidized thioredoxin in the cytosol. Hydrogen peroxide reductase (thioredoxin) (EC 1.11.1.15, 1.11.1.16), encoded by (BWG_2244 and BWG_3464) or (BWG_2244 and BWG_2346) or BWG_1524.
- O2 + 2 H2O + Urate -> CO2 + Hydrogen peroxide + Allantoin in the cytosol. Uricase (EC 1.7.3.3), no gene assigned.
- H+ + Nicotinamide adenine dinucleotide phosphate - reduced + flavodoxin-oxidized -> flavodoxin-reduced + Nicotinamide adenine dinucleotide phosphate in the cytosol. Flavodoxin reductase (NADPH) (EC 1.19.1.1, 1.19.1.), encoded by (BWG_0545 and BWG_3593) or (BWG_2620 and BWG_3593).

Genes: BWG_1338, BWG_0528, BWG_1491, BWG_1545, BWG_3611, BWG_0396, BWG_2600, BWG_3118, BWG_3531, BWG_1010, BWG_2618, BWG_3849, BWG_2346, BWG_3464, BWG_0478, BWG_0545, BWG_3593, BWG_2620, BWG_0912, BWG_3301, BWG_1469, BWG_0702, BWG_1524, BWG_0119, BWG_0267, BWG_1577, BWG_3578, BWG_1471, BWG_1461, BWG_2244